Sulfur cycle - Simiduia agarivorans
KEGG pathway saga01320
Organism: Simiduia agarivorans (Prokaryotes > Bacteria > other Gammaproteobacteria > Simiduia)
Genes are placed on KEGG's reference pathway by orthology. The organism may not use every step.
Class: Pathway map

Sulfur is one of the six most common chemical elements CHNOPS that constitute living organisms. This map shows a biogeochemical cycle of sulfur compounds and how different microorganisms are responsible for chemical transformations under different environments including atmospheric, hydrospheric and lithospheric environments. Details of chemical reactions and responsible enzymes are shown in map00920 for Sulfur metabolism. Here chemical transformations are represented by KEGG modules, including sulfur reduction from elemental sulfur to hydrogen sulfide by sulfur-reducing bacteria and archaea, sulfide oxidation from hydrogen sulfide to elemental sulfur by sulfur-oxidizing phototrophs, sulfur oxidataion from thiosulfate to sulfate by sulfur-oxidizing chemotrophs, dissimilatory sulfate reduction by sulfate-reducing bacteria and archaea, and assimilatory sulfate reduction by both prokaryotes and eukaryotes excluding animals.

Assimilatory sulfate reduction, sulfate => H2S (module M00176, partly present):
(1) Sulfate => Adenylyl sulfate. ATP + Sulfate <=> Diphosphate + Adenylyl sulfate (R00529, EC 2.7.7.4). Catalysed by sulfate adenylyltransferase subunit 1: cysN (M5M_02590); sulfate adenylyltransferase subunit 2: M5M_02585.
(2) Adenylyl sulfate => 3'-Phosphoadenylyl sulfate. ATP + Adenylyl sulfate <=> ADP + 3'-Phosphoadenylyl sulfate (R00509, EC 2.7.1.25). Catalysed by adenylylsulfate kinase: M5M_02525.
(3) 3'-Phosphoadenylyl sulfate => Sulfite. Thioredoxin + 3'-Phosphoadenylyl sulfate <=> Thioredoxin disulfide + Sulfite + Adenosine 3',5'-bisphosphate (R02021, EC 1.8.4.8). Catalysed by phosphoadenosine phosphosulfate reductase: M5M_03230.
(4) Sulfite => Hydrogen sulfide. Hydrogen sulfide + 3 NADP+ + 3 H2O <=> Sulfite + 3 NADPH + 3 H+ (R00858, EC 1.8.1.2). Catalysed by sulfite reductase (NADPH) hemoprotein beta-component: M5M_02135.

Further reactions:
  Hydrogen sulfide => L-Cysteine. O-Acetyl-L-serine + Hydrogen sulfide <=> L-Cysteine + Acetate (R00897, EC 2.5.1.47). Catalysed by cysteine synthase: M5M_17665.

Modules complete in this genome:
  Cysteine biosynthesis, serine => cysteine (M00021)
